One subsystem of Path2Models BMID000000142658, a genome-scale metabolic model of Rhodanobacter sp. 2APBS1: 6 reactions and 10 genes.
The model assigns no subsystems; reactions are grouped by the KEGG pathway of their KEGG reaction, so a group may be only a fragment of its pathway. Arrows are two-way because the pipeline did not curate directions.

- H2O + L-alanine zwitterion + NAD(+) <=> H(+) + NADH(2-) + NH4(+) + pyruvate in the intracellular. L-Alanine:NAD+ oxidoreductase (deaminating) (EC 1.4.1.1), encoded by R2APBS1_2178 or R2APBS1_3487. KEGG R00396.
- H2O + NAD(+) + L-glutamate <=> H(+) + NADH(2-) + NH4(+) + 2-oxoglutarate in the intracellular. L-glutamate:NAD+ oxidoreductase (deaminating) (EC 1.4.1.2, 1.4.1.3, 1.4.1.4), encoded by R2APBS1_1268 or R2APBS1_1540 or R2APBS1_3525 or R2APBS1_3526. KEGG R00243.
- 2-oxoglutarate + taurine <=> sulfoacetaldehyde + L-glutamate in the intracellular. taurine:2-oxoglutarate aminotransferase (EC 2.6.1.55), encoded by R2APBS1_0799. KEGG R01684.
- CoA + acetyl phosphate(2-) <=> acetyl-CoA(4-) + phosphate in the intracellular. acetyl-CoA:phosphate acetyltransferase (EC 2.3.1.8), encoded by R2APBS1_2145. KEGG R00230.
- taurine + (5-L-Glutamyl)-peptide <=> a peptide + 5-Glutamyl-taurine in the intracellular. (5-L-glutamyl)-peptide:taurine 5-glutamyltransferase (EC 2.3.2.2), encoded by R2APBS1_3025. KEGG R01687.
- acetyl phosphate(2-) + ADP <=> acetate + ATP in the intracellular. ATP:acetate phosphotransferase (EC 2.7.2.1, 2.7.2.15), encoded by R2APBS1_2146. KEGG R00315.

Subsystem: Taurine and hypotaurine metabolism